Pathway: Lipopolysaccharide biosynthesis - Salmonella enterica subsp. enterica serovar Typhimurium DT2
KEGG pathway senr00540
Organism: Salmonella enterica subsp. enterica serovar Typhimurium DT2 (Prokaryotes > Bacteria > Enterobacteria > Salmonella)
Projected from a reference pathway through KEGG orthologs, so not all of it need apply to this organism.
Class: Metabolism > Glycan biosynthesis and metabolism

Lipopolysaccharide (LPS) is the major component of the outer membrane of Gram-negative bacteria consisting of three domains: a hydrophobic anchor called lipid A, a non-repeating core oligosaccharide (OS) and a repetitive glycan polymer called O-antigen or O-polysaccharide (O-PS). The enzymes for the biosynthesis of lipid A are well conserved among Gram-negative bacterial species. The core OS connecting lipid A with O-antigen is divided into inner and outer parts. Five core types, K-12 and R1-R4, are identified in Escherichia coli, with the common inner part composed of Kdo (ketodeoxyoctulosonic acid) and Hep (heptose) residues and the outer part made of various sugar residues. O-antigen is the most variable part used for serotyping of pathogenic Escherichia coli, where about 170 types are known. All three domains are involved in toxicity, pathogenicity, antimicrobial resistance and other activities.

[KDO2-lipid A biosynthesis, Raetz pathway, LpxL-LpxM type (module M00060, complete in this genome)]
1. UDP-N-acetyl-alpha-D-glucosamine => UDP-3-O-(3-hydroxytetradecanoyl)-N-acetylglucosamine. (3R)-3-Hydroxytetradecanoyl-[acyl-carrier protein] + UDP-N-acetyl-alpha-D-glucosamine <=> Acyl-carrier protein + UDP-3-O-(3-hydroxytetradecanoyl)-N-acetylglucosamine (R04567, EC 2.3.1.129). Catalysed by UDP-N-acetylglucosamine acyltransferase: lpxA (STMDT2_02301).
2. UDP-3-O-(3-hydroxytetradecanoyl)-N-acetylglucosamine => UDP-3-O-(3-hydroxytetradecanoyl)-D-glucosamine. UDP-3-O-(3-hydroxytetradecanoyl)-N-acetylglucosamine + H2O <=> UDP-3-O-(3-hydroxytetradecanoyl)-D-glucosamine + Acetate (R04587, EC 3.5.1.108). Catalysed by UDP-3-O-[3-hydroxymyristoyl] N-acetylglucosamine deacetylase: lpxC (STMDT2_01361).
3. UDP-3-O-(3-hydroxytetradecanoyl)-D-glucosamine => UDP-2,3-bis(3-hydroxytetradecanoyl)glucosamine. UDP-3-O-(3-hydroxytetradecanoyl)-D-glucosamine + (3R)-3-Hydroxytetradecanoyl-[acyl-carrier protein] <=> UDP-2,3-bis(3-hydroxytetradecanoyl)glucosamine + Acyl-carrier protein (R04550, EC 2.3.1.191). Catalysed by UDP-3-O-[3-hydroxymyristoyl] glucosamine N-acyltransferase: lpxD (STMDT2_02281).
4. UDP-2,3-bis(3-hydroxytetradecanoyl)glucosamine => Lipid X. UDP-2,3-bis(3-hydroxytetradecanoyl)glucosamine + H2O <=> UMP + Lipid X (R04549, EC 3.6.1.54). Catalysed by UDP-2,3-diacylglucosamine hydrolase: ybbF (STMDT2_05301).
5. UDP-2,3-bis(3-hydroxytetradecanoyl)glucosamine + Lipid X => Lipid A disaccharide. UDP-2,3-bis(3-hydroxytetradecanoyl)glucosamine + Lipid X <=> UDP + Lipid A disaccharide (R04606, EC 2.4.1.182). Catalysed by lipid-A-disaccharide synthase: lpxB (STMDT2_02311).
6. Lipid A disaccharide => 2,3,2'3'-Tetrakis(3-hydroxytetradecanoyl)-D-glucosaminyl-1,6-beta-D-glucosamine 1,4'-bisphosphate. ATP + Lipid A disaccharide <=> ADP + 2,3,2'3'-Tetrakis(3-hydroxytetradecanoyl)-D-glucosaminyl-1,6-beta-D-glucosamine 1,4'-bisphosphate (R04657, EC 2.7.1.130). Catalysed by tetraacyldisaccharide 4'-kinase: lpxK (STMDT2_09211).
7. 2,3,2'3'-Tetrakis(3-hydroxytetradecanoyl)-D-glucosaminyl-1,6-beta-D-glucosamine 1,4'-bisphosphate => 3-Deoxy-D-manno-octulosonyl-lipid IV(A). 2,3,2'3'-Tetrakis(3-hydroxytetradecanoyl)-D-glucosaminyl-1,6-beta-D-glucosamine 1,4'-bisphosphate + CMP-3-deoxy-D-manno-octulosonate <=> 3-Deoxy-D-manno-octulosonyl-lipid IV(A) + CMP (R04658, EC 2.4.99.12). Catalysed by 3-deoxy-D-manno-octulosonic-acid transferase: kdtA (STMDT2_36101).
8. 3-Deoxy-D-manno-octulosonyl-lipid IV(A) => KDO2-lipid IVA. 3-Deoxy-D-manno-octulosonyl-lipid IV(A) + CMP-3-deoxy-D-manno-octulosonate <=> KDO2-lipid IVA + CMP (R05074, EC 2.4.99.13). Catalysed by 3-deoxy-D-manno-octulosonic-acid transferase: kdtA.
9. KDO2-lipid IVA => Lauroyl-KDO2-lipid IV(A). Dodecanoyl-[acyl-carrier protein] + KDO2-lipid IVA <=> Lauroyl-KDO2-lipid IV(A) + Acyl-carrier protein (R05146, EC 2.3.1.241). Catalysed by Kdo2-lipid IVA lauroyltransferase/acyltransferase: htrB (STMDT2_10891).
10. Lauroyl-KDO2-lipid IV(A) => KDO2-lipid A. Tetradecanoyl-[acp] + Lauroyl-KDO2-lipid IV(A) <=> KDO2-lipid A + Acyl-carrier protein (R05075, EC 2.3.1.243). Catalysed by lauroyl-Kdo2-lipid IVA myristoyltransferase: msbB (STMDT2_18171).

[Further reactions]
1-Dephospho-KDO2-lipid A => 1-PEtN-KDO2-lipid A. Phosphatidylethanolamine + 1-Dephospho-KDO2-lipid A <=> Diacylglycerol + 1-PEtN-KDO2-lipid A (R12202, EC 2.7.8.43). Catalysed by lipid A ethanolaminephosphotransferase: STMDT2_41441.
4'-Dephosphorylated 1-PEtN-KDO-lipid A => H. pylori KDO-lipid A. 4'-Dephosphorylated 1-PEtN-KDO-lipid A + H2O <=> H. pylori KDO-lipid A + (R)-3-(Tetradecanoyloxy)hexadecanoic acid (R12204, EC 3.1.1.-). Catalysed by lipid A 3-O-deacylase: STMDT2_12611.
Undecaprenyl phosphate alpha-L-Ara4N + 2,3,2'3'-Tetrakis(3-hydroxytetradecanoyl)-D-glucosaminyl-1,6-beta-D-glucosamine 1,4'-bisphosphate => Lipid IIA. Undecaprenyl phosphate alpha-L-Ara4N + 2,3,2'3'-Tetrakis(3-hydroxytetradecanoyl)-D-glucosaminyl-1,6-beta-D-glucosamine 1,4'-bisphosphate <=> Lipid IIA + di-trans,poly-cis-Undecaprenyl phosphate (R09773, EC 2.4.2.43). Catalysed by 4-amino-4-deoxy-L-arabinose transferase: pqaB (STMDT2_22701).
Lipid IIA => Lipid IIB. Palmitoylphosphatidylcholine + Lipid IIA <=> 2-Acyl-sn-glycero-3-phosphocholine + Lipid IIB (R12206, EC 2.3.1.251). Catalysed by lipid IVA palmitoyltransferase: pagP (STMDT2_06191).
2,3,2'3'-Tetrakis(3-hydroxytetradecanoyl)-D-glucosaminyl-1,6-beta-D-glucosamine 1,4'-bisphosphate => Lipid IVB. Palmitoylphosphatidylcholine + 2,3,2'3'-Tetrakis(3-hydroxytetradecanoyl)-D-glucosaminyl-1,6-beta-D-glucosamine 1,4'-bisphosphate <=> 2-Acyl-sn-glycero-3-phosphocholine + Lipid IVB (R12187, EC 2.3.1.251). Catalysed by lipid IVA palmitoyltransferase: pagP.
Lipid IVB => Deacyl-lipid IVB. Lipid IVB + H2O <=> Deacyl-lipid IVB + (R)-3-Hydroxymyristic acid (R12198, EC 3.1.1.-). Catalysed by lipid A 3-O-deacylase: STMDT2_22211.
Undecaprenyl phosphate alpha-L-Ara4N + Lipid IVB => Lipid IIB. Undecaprenyl phosphate alpha-L-Ara4N + Lipid IVB <=> Lipid IIB + di-trans,poly-cis-Undecaprenyl phosphate (R12207, EC 2.4.2.43). Catalysed by 4-amino-4-deoxy-L-arabinose transferase: pqaB.
2,3,2'3'-Tetrakis(3-hydroxytetradecanoyl)-D-glucosaminyl-1,6-beta-D-glucosamine 1,4'-bisphosphate => Deacyl-lipid IVA. 2,3,2'3'-Tetrakis(3-hydroxytetradecanoyl)-D-glucosaminyl-1,6-beta-D-glucosamine 1,4'-bisphosphate + H2O <=> Deacyl-lipid IVA + (R)-3-Hydroxymyristic acid (R12199, EC 3.1.1.-). Catalysed by lipid A 3-O-deacylase: STMDT2_22211.
Deacyl-lipid IVA => Deacyl-lipid IVB. Palmitoylphosphatidylcholine + Deacyl-lipid IVA <=> 2-Acyl-sn-glycero-3-phosphocholine + Deacyl-lipid IVB (R12200, EC 2.3.1.251). Catalysed by lipid IVA palmitoyltransferase: pagP.
KDO2-lipid IVA => (9Z)-Hexadec-9-enoyl-KDO2-lipid IV(A). Hexadecenoyl-[acyl-carrier protein] + KDO2-lipid IVA <=> (9Z)-Hexadec-9-enoyl-KDO2-lipid IV(A) + Acyl-carrier protein (R10906, EC 2.3.1.242). Catalysed by KDO2-lipid IV(A) palmitoleoyltransferase: STMDT2_23691.
(9Z)-Hexadec-9-enoyl-KDO2-lipid IV(A) => Palmitoleoyl-myristoyl-KDO2-lipid A. Tetradecanoyl-[acp] + (9Z)-Hexadec-9-enoyl-KDO2-lipid IV(A) <=> Palmitoleoyl-myristoyl-KDO2-lipid A + Acyl-carrier protein (R12197, EC 2.3.1.243). Catalysed by lauroyl-Kdo2-lipid IVA myristoyltransferase: msbB.
Undecaprenyl phosphate alpha-L-Ara4N + KDO2-lipid A => alpha-Kdo-(2->4)-alpha-Kdo-(2->6)-[4-P-L-Ara4N]-lipid A. KDO2-lipid A + Undecaprenyl phosphate alpha-L-Ara4N <=> alpha-Kdo-(2->4)-alpha-Kdo-(2->6)-[4-P-L-Ara4N]-lipid A + di-trans,poly-cis-Undecaprenyl phosphate (R09781, EC 2.4.2.43). Catalysed by 4-amino-4-deoxy-L-arabinose transferase: pqaB.
KDO2-lipid A => KDO2-lipid A 1-diphosphate. di-trans,poly-cis-Undecaprenyl diphosphate + KDO2-lipid A <=> di-trans,poly-cis-Undecaprenyl phosphate + KDO2-lipid A 1-diphosphate (R11186, EC 2.7.4.29). Catalysed by Kdo2-lipid A phosphotransferase: STMDT2_21901.
KDO2-lipid A => PEtN-KDO2-lipid A. Phosphatidylethanolamine + KDO2-lipid A <=> 1,2-Diacyl-sn-glycerol + PEtN-KDO2-lipid A (R11204, EC 2.7.8.42). Catalysed by KDO II ethanolaminephosphotransferase: yhjW (STMDT2_35201).
KDO2-lipid A => KDO2-lipid A 1-(2-aminoethyl diphosphate). Phosphatidylethanolamine + KDO2-lipid A <=> Diacylglycerol + KDO2-lipid A 1-(2-aminoethyl diphosphate) (R11555, EC 2.7.8.43). Catalysed by lipid A ethanolaminephosphotransferase: STMDT2_41441.
KDO2-lipid A 1-(2-aminoethyl diphosphate) => KDO2-lipid A 1,4'-bis(2-aminoethyl diphosphate). Phosphatidylethanolamine + KDO2-lipid A 1-(2-aminoethyl diphosphate) <=> Diacylglycerol + KDO2-lipid A 1,4'-bis(2-aminoethyl diphosphate) (R11557, EC 2.7.8.43). Catalysed by lipid A ethanolaminephosphotransferase: STMDT2_41441.
KDO2-lipid A => 3'-O-Deacylated KDO2-lipid A. KDO2-lipid A + H2O <=> 3'-O-Deacylated KDO2-lipid A + (R)-3-(Tetradecanoyloxy)tetradecanoic acid (R12196, EC 3.1.1.-). Catalysed by lipid A 3-O-deacylase: STMDT2_12611.
KDO2-lipid A => (S)-2-Hydroxymyristate-modified lipid A. KDO2-lipid A + 2-Oxoglutarate + Oxygen <=> (S)-2-Hydroxymyristate-modified lipid A + Succinate + CO2 (R12210, EC 1.14.11.-). Catalysed by beta-hydroxylase: STMDT2_41371.
KDO2-lipid A => C16-KDO2-lipid A. Palmitoylphosphatidylcholine + KDO2-lipid A <=> 2-Acyl-sn-glycero-3-phosphocholine + C16-KDO2-lipid A (R12211, EC 2.3.1.251). Catalysed by lipid IVA palmitoyltransferase: pagP.
Octadecanoyl-[acyl-carrier protein] + H. pylori KDO2-lipid IVA <=> Stearoyl-KDO2-lipid IVA + Acyl-carrier protein (R12193, EC 2.3.1.-). Catalysed by Kdo2-lipid IVA lauroyltransferase/acyltransferase: htrB.
3-Deoxy-D-manno-octulosonyl-lipid IV(A) + CMP-3-deoxy-D-manno-octulosonate <=> Di[3-deoxy-D-manno-octulosonyl]-lipid IV(A) + CMP (R06285, EC 2.4.99.13). Catalysed by 3-deoxy-D-manno-octulosonic-acid transferase: kdtA.

[Other genes on the map]
STMDT2_35921: putative glycosyltransferase [K19354; EC 2.4.1.-]
rfaF (STMDT2_35971): ADP-heptose-LPS heptosyltransferase II [K02843; EC 2.4.99.24]
rfaC (STMDT2_35981): lipopolysaccharide heptosyltransferase-1 [K02841; EC 2.4.99.23]
rfaL (STMDT2_35991): O-antigen ligase [K02847; EC 2.4.99.26]
STMDT2_36001: unnamed protein product [K03280; EC 2.4.1.56]
rfaZ (STMDT2_36011): lipopolysaccharide core biosynthesis protein RfaZ [K12981; EC 2.4.99.-]
STMDT2_36021: unnamed protein product [K02850; EC 2.7.1.-]
rfaJ (STMDT2_36031): lipopolysaccharide 1,2-glucosyltransferase [K03279; EC 2.4.1.58]
rfaI (STMDT2_36041): lipopolysaccharide 1,3-galactosyltransferase [K03278; EC 2.4.1.44]
rfaB (STMDT2_36051): lipopolysaccharide 1,6-galactosyltransferase [K02840; EC 2.4.1.-]
rfaP (STMDT2_36071): lipopolysaccharide core biosynthesis protein [K02848; EC 2.7.1.235]
rfaG (STMDT2_36081): lipopolysaccharide core biosynthesis protein [K02844; EC 2.4.1.-]
rfaQ (STMDT2_36091): lipopolysaccharide core biosynthesis protein [K02849; EC 2.4.99.25]
yijP (STMDT2_39821): putative membrane protein [K19353; EC 2.7.8.-]

[Compounds on the reference map, across all species]
UDP-N-acetyl-alpha-D-glucosamine; Acyl-carrier protein; 3-Deoxy-D-manno-octulosonate; Octadecanoyl-[acyl-carrier protein]; CMP-3-deoxy-D-manno-octulosonate; UDP-2,3-bis(3-hydroxytetradecanoyl)glucosamine; UDP-3-O-(3-hydroxytetradecanoyl)-N-acetylglucosamine; Lipid X; 2,3,2'3'-Tetrakis(3-hydroxytetradecanoyl)-D-glucosaminyl-1,6-beta-D-glucosamine 1,4'-bisphosphate; Lipid A disaccharide; Dodecanoyl-[acyl-carrier protein]; Tetradecanoyl-[acp]; UDP-3-O-(3-hydroxytetradecanoyl)-D-glucosamine; 3-Deoxy-D-manno-octulosonyl-lipid IV(A); KDO2-lipid IVA; KDO2-lipid A; Lauroyl-KDO2-lipid IV(A); ADP-L-glycero-beta-D-manno-heptose; Undecaprenyl phosphate alpha-L-Ara4N; 4-O-Phospho-alpha-Kdo-(2->6)-lipid IVA; Lipid IIA; alpha-Kdo-(2->4)-alpha-Kdo-(2->6)-[4-P-L-Ara4N]-lipid A; (9Z)-Hexadec-9-enoyl-KDO2-lipid IV(A); KDO2-lipid A 1-diphosphate; PEtN-KDO2-lipid A; KDO2-lipid A 1-(2-aminoethyl diphosphate); KDO2-lipid A 1,4'-bis(2-aminoethyl diphosphate); Lipid IVB; Deacyl-lipid IVB; Deacyl-lipid IVA; H. pylori KDO2-lipid A; Palmitoleoyl-myristoyl-KDO2-lipid A; 3'-O-Deacylated KDO2-lipid A; C16-KDO2-lipid A; 1-Dephospho-KDO2-lipid A; 1-PEtN-KDO2-lipid A; 1-PEtN-KDO-lipid A; 4'-Dephosphorylated 1-PEtN-KDO-lipid A; H. pylori KDO-lipid A; Stearoyl-KDO2-lipid IVA; Lipid IIB; (S)-2-Hydroxymyristate-modified lipid A; H. pylori KDO2-lipid IVA

[Modules complete in this genome]
KDO2-lipid A biosynthesis, Raetz pathway, LpxL-LpxM type (M00060)

[Related pathways]
Amino sugar and nucleotide sugar metabolism; Biosynthesis of various nucleotide sugars
